Glyoxylate and dicarboxylate metabolism in Bacteroides clarus
Subsystem of 626929.0 (lanl/friendlyNets), a genome-scale metabolic model of Bacteroides clarus. It holds 5 reactions and 4 genes.
The model file names no subsystems; reactions are grouped by the subsystem or pathway that their identifiers have in BiGG, VMH, KEGG or MetaCyc, so a group may be only a fragment of its pathway.

1. 4-hydroxy-2-oxoglutarate glyoxylate-lyase (pyruvate-forming), EC 4.1.3.16, 4.1.3.42
   4-Hydroxy-2-oxoglutarate <=> Glyoxalate + Pyruvate  (cytosol)
   Genes: I2F54_RS12360 and I2F54_RS12360

2. isocitrate glyoxylate-lyase (succinate-forming), EC 4.1.3.1
   Succinate + Glyoxalate => Isocitrate  (cytosol)

3. 10-Formyltetrahydrofolate amidohydrolase, EC 3.5.1.10
   H2O + 10-Formyltetrahydrofolate => Formate + H+ + Tetrahydrofolate  (cytosol)
   Genes: purU

4. 2-Phosphoglycolate phosphohydrolase, EC 3.1.3.18
   2-Phosphoglycolate + H2O => Glycolate + Phosphate  (cytosol)
   Genes: WP_009123051.1 or WP_087425128.1

5. Glycolate:NADP+ oxidoreductase, EC 1.1.1.26, 1.1.1.79
   NADP + Glycolate => NADPH + Glyoxalate + H+  (cytosol)

Genes: I2F54_RS12360, purU, WP_009123051.1, WP_087425128.1